One subsystem of 784.27 (emmamglass/PATHGENN), a genome-scale metabolic model of Orientia tsutsugamushi: 5 reactions and 5 genes.
The model file names no subsystems; reactions are grouped by the subsystem or pathway that their identifiers have in BiGG, VMH, KEGG or MetaCyc, so a group may be only a fragment of its pathway.
Gene identifiers with a prefix, such as ott:OTT_1323, appear to be sequence matches in KEGG and can belong to other species.

1. Methenyltetrahydrofolate Cyclohydrolase, EC 3.5.4.9
   10-Formyltetrahydrofolate + H+ <-> 5-10-Methenyltetrahydrofolate + H2O  (cytosol)
   Genes: ott:OTT_1323

2. Methylenetetrahydrofolate Dehydrogenase (Nadp+), EC 1.5.1.5
   NADPH + 5-10-Methenyltetrahydrofolate <-> 5-10-Methylenetetrahydrofolate + NADP  (cytosol)
   Genes: ott:OTT_1323

3. RXN-6321, EC 2.1.2.10
   5-Formyltetrahydrofolate + H+ -> H2O + 5-10-Methenyltetrahydrofolate  (cytosol)
   Genes: hae:halTADL_2309

4. 5-Formyltetrahydrofolate Cyclo-Ligase, EC 6.3.3.2
   ATP + 5-Formyltetrahydrofolate -> ADP + Phosphate + 5-10-Methenyltetrahydrofolate  (cytosol)
   Genes: ott:OTT_0682

5. 10-Formyltetrahydrofolate:L-methionyl-tRNA N-formyltransferase, EC 2.1.2.9
   L-Methionyl-tRNA + 10-Formyltetrahydrofolate <-> N-Formylmethionyl-tRNA + H+ + Tetrahydrofolate  (cytosol)
   Genes: tmr:Tmar_0918 or ots:OTBS_1848

Subsystem: One carbon pool by folate